One subsystem of AGORA2 Aeromonas hydrophila 187, a genome-scale metabolic model of Aeromonas hydrophila 187, version 2.01: 319 reactions (part 1 of 2).

- 1,5-Diaminopentane [extracellular space] <-> 1,5-Diaminopentane [periplasm]. 1,5-Diaminopentane diffusion extracellular to periplasm, no gene assigned.
- 1,5-Diaminopentane [cytosol] + H+ [periplasm] + L-lysine [periplasm] <-> 1,5-Diaminopentane [periplasm] + H+ [cytosol] + L-lysine [cytosol]. Lysine/Cadaverine antiporter, periplasmatic, no gene assigned.
- H+ [periplasm] + L-lysine [cytosol] <-> H+ [cytosol] + L-lysine [periplasm]. L-lysine transport out via proton antiport reversible, periplasmatic, no gene assigned.
- L-lysine [extracellular space] <-> L-lysine [periplasm]. L-lysine diffusion extracellular to periplasm, no gene assigned.
- ATP [cytosol] + H2O [cytosol] + L-lysine [periplasm] -> ADP [cytosol] + H+ [cytosol] + L-lysine [cytosol] + phosphate [cytosol]. L-lysine transport via ABC system, periplasmatic (EC 3.6.3.21), no gene assigned.
- 2-Demethylmenaquinone 8 [extracellular space] <-> 2-Demethylmenaquinone 8 [periplasm]. 2-Demethylmenaquinone 8 diffusion extracellular to periplasm, no gene assigned.
- 2-Demethylmenaquinone 8 [periplasm] + ATP [cytosol] + H2O [cytosol] -> 2-Demethylmenaquinone 8 [cytosol] + ADP [cytosol] + H+ [cytosol] + phosphate [cytosol]. 2-Demethylmenaquinone 8 uptake via ABC transporter, periplasmatic, no gene assigned.
- 2-Hydroxyphenylacetate [extracellular space] <-> 2-Hydroxyphenylacetate [periplasm]. 2-Hydroxyphenylacetate diffusion extracellular to periplasm, no gene assigned.
- 2-Hydroxyphenylacetate [periplasm] + H+ [periplasm] <-> 2-Hydroxyphenylacetate [cytosol] + H+ [cytosol]. 2-Hydroxyphenylacetate transport in via proton symport reversible, periplasmatic, no gene assigned.
- L-dopa [extracellular space] <-> L-dopa [periplasm]. L-dopa diffusion extracellular to periplasm, no gene assigned.
- L-dopa [periplasm] + Dopamine [cytosol] <-> L-dopa [cytosol] + Dopamine [periplasm]. L-Dopa/Dopamine antiport, periplasmatic, no gene assigned.
- Dopamine [extracellular space] <-> Dopamine [periplasm]. Dopamine diffusion extracellular to periplasm, no gene assigned.
- 5-Fluorouracil [extracellular space] <-> 5-Fluorouracil [periplasm]. 5-Fluorouracil diffusion extracellular to periplasm, no gene assigned.
- 5-Fluorouracil [periplasm] <-> 5-Fluorouracil [cytosol]. 5-Fluorouracil transport via Faciliated Diffusion, periplasmatic, no gene assigned.
- Acetaldehyde [extracellular space] <-> Acetaldehyde [periplasm]. acetaldehyde diffusion extracellular to periplasm, no gene assigned.
- Acetaldehyde [periplasm] <-> Acetaldehyde [cytosol]. Acetaldehyde Reversible Transport, periplasmatic, no gene assigned.
- N-acetyl-D-glucosamine [extracellular space] <-> N-acetyl-D-glucosamine [periplasm]. N-acetyl-D-glucosamine diffusion extracellular to periplasm, no gene assigned.
- N-acetyl-D-glucosamine [periplasm] + Phosphoenolpyruvate [cytosol] -> N-acetyl-D-glucosamine 6-phosphate(2-) [cytosol] + Pyruvate [cytosol]. N-Acetyl-D-glucosamine transport via PEP:Pyr PTS, periplasmatic, no gene assigned.
- (R)-Acetoin [extracellular space] <-> (R)-Acetoin [periplasm]. (R)-Acetoin diffusion extracellular to periplasm, no gene assigned.
- (R)-Acetoin [periplasm] <-> (R)-Acetoin [cytosol]. R acetoin diffusion, periplasmatic, no gene assigned.
- Acetate [extracellular space] <-> Acetate [periplasm]. acetate diffusion extracellular to periplasm, no gene assigned.
- Acetate [periplasm] <-> Acetate [cytosol]. acetate transporter, periplasmatic, no gene assigned.
- Adenine [extracellular space] <-> Adenine [periplasm]. Adenine diffusion extracellular to periplasm, no gene assigned.
- Adenosylcobalamin [extracellular space] <-> Adenosylcobalamin [periplasm]. Adenosylcobalamin diffusion extracellular to periplasm, no gene assigned.
- Adenosylcobalamin [periplasm] + ATP [cytosol] + H2O [cytosol] -> Adenosylcobalamin [cytosol] + ADP [cytosol] + H+ [cytosol] + phosphate [cytosol]. Adenosylcobalamin transport via ABC system, periplasmatic, no gene assigned.
- L-alanyl-L-aspartate [extracellular space] <-> L-alanyl-L-aspartate [periplasm]. L-alanyl-L-aspartate diffusion extracellular to periplasm, no gene assigned.
- L-alanyl-L-aspartate [periplasm] + ATP [cytosol] + H2O [cytosol] -> ADP [cytosol] + L-alanyl-L-aspartate [cytosol] + H+ [cytosol] + phosphate [cytosol]. L-alanyl-L-aspartate transport via ABC system, periplasmatic, no gene assigned.
- L-alanyl-L-glutamine [extracellular space] <-> L-alanyl-L-glutamine [periplasm]. L-alanyl-L-glutamine diffusion extracellular to periplasm, no gene assigned.
- L-alanyl-L-glutamine [periplasm] + ATP [cytosol] + H2O [cytosol] -> ADP [cytosol] + L-alanyl-L-glutamine [cytosol] + H+ [cytosol] + phosphate [cytosol]. L-alanyl-L-glutamine transport via ABC system, periplasmatic, no gene assigned.
- L-alanyl-L-glutamate [extracellular space] <-> L-alanyl-L-glutamate [periplasm]. L-alanyl-L-glutamate diffusion extracellular to periplasm, no gene assigned.
- L-alanyl-L-glutamate [periplasm] + ATP [cytosol] + H2O [cytosol] -> ADP [cytosol] + L-alanyl-L-glutamate [cytosol] + H+ [cytosol] + phosphate [cytosol]. L-alanyl-L-glutamate transport via ABC system, periplasmatic, no gene assigned.
- L-alanylglycine [extracellular space] <-> L-alanylglycine [periplasm]. L-alanylglycine diffusion extracellular to periplasm, no gene assigned.
- L-alanylglycine [periplasm] + ATP [cytosol] + H2O [cytosol] -> ADP [cytosol] + L-alanylglycine [cytosol] + H+ [cytosol] + phosphate [cytosol]. L-alanylglycine transport via ABC system, periplasmatic, no gene assigned.
- L-alanyl-L-histidine [extracellular space] <-> L-alanyl-L-histidine [periplasm]. L-alanyl-L-histidine diffusion extracellular to periplasm, no gene assigned.
- L-alanyl-L-histidine [periplasm] + ATP [cytosol] + H2O [cytosol] -> ADP [cytosol] + L-alanyl-L-histidine [cytosol] + H+ [cytosol] + phosphate [cytosol]. L-alanyl-L-histidine transport via ABC system, periplasmatic, no gene assigned.
- L-alanyl-L-leucine [extracellular space] <-> L-alanyl-L-leucine [periplasm]. L-alanyl-L-leucine diffusion extracellular to periplasm, no gene assigned.
- L-alanyl-L-leucine [periplasm] + ATP [cytosol] + H2O [cytosol] -> ADP [cytosol] + L-alanyl-L-leucine [cytosol] + H+ [cytosol] + phosphate [cytosol]. L-alanyl-L-leucine transport via ABC system, periplasmatic, no gene assigned.
- L-alanyl-L-threonine [extracellular space] <-> L-alanyl-L-threonine [periplasm]. L-alanyl-L-threonine diffusion extracellular to periplasm, no gene assigned.
- L-alanyl-L-threonine [periplasm] + ATP [cytosol] + H2O [cytosol] -> ADP [cytosol] + L-alanyl-L-threonine [cytosol] + H+ [cytosol] + phosphate [cytosol]. L-alanyl-L-threonine transport via ABC system, periplasmatic, no gene assigned.
- L-alanine [extracellular space] <-> L-alanine [periplasm]. L-alanine diffusion extracellular to periplasm, no gene assigned.
- L-alanine [periplasm] + Sodium [periplasm] <-> L-alanine [cytosol] + Sodium [cytosol]. Alanine-Sodium symporter, periplasmatic, no gene assigned.
- Arbutin [extracellular space] <-> Arbutin [periplasm]. Arbutin diffusion extracellular to periplasm, no gene assigned.
- Arbutin [periplasm] + Phosphoenolpyruvate [cytosol] -> Arbutin 6-phosphate [cytosol] + Pyruvate [cytosol]. arbutin transport via PEP:Pyr PTS, periplasmatic, no gene assigned.
- L-arginine [extracellular space] <-> L-arginine [periplasm]. L-arginine diffusion extracellular to periplasm, no gene assigned.
- L-arginine [periplasm] + Ornithine [cytosol] <-> L-arginine [cytosol] + Ornithine [periplasm]. Y+Lat2 Utilized Transport, periplasmatic, no gene assigned.
- Ornithine [extracellular space] <-> Ornithine [periplasm]. Ornithine diffusion extracellular to periplasm, no gene assigned.
- Arsenobetaine [extracellular space] <-> Arsenobetaine [periplasm]. Arsenobetaine diffusion extracellular to periplasm, no gene assigned.
- Arsenobetaine [periplasm] + H+ [periplasm] <-> Arsenobetaine [cytosol] + H+ [cytosol]. arsenobetaine transport in via proton symport, periplasmatic, no gene assigned.
- L-aspartate [extracellular space] <-> L-aspartate [periplasm]. L-aspartate diffusion extracellular to periplasm, no gene assigned.
- L-aspartate [periplasm] + ATP [cytosol] + H2O [cytosol] -> ADP [cytosol] + L-aspartate [cytosol] + H+ [cytosol] + phosphate [cytosol]. L-aspartate transport via ABC system, periplasmatic (EC 3.6.3.21), no gene assigned.
- L-aspartate [periplasm] + 2 H+ [periplasm] <-> L-aspartate [cytosol] + 2 H+ [cytosol]. Aspartate transport via proton symport (2 H), periplasmatic, no gene assigned.
- L-aspartate [periplasm] + 3 H+ [periplasm] -> L-aspartate [cytosol] + 3 H+ [cytosol]. L-asparate transport via proton symport (3 H), periplasmatic, no gene assigned.
- Biotin [extracellular space] <-> Biotin [periplasm]. Biotin diffusion extracellular to periplasm, no gene assigned.
- Biotin [periplasm] <-> Biotin [cytosol]. Biotin uptake via permease (reversible), periplasmatic, no gene assigned.
- chenodeoxycholate [extracellular space] <-> chenodeoxycholate [periplasm]. chenodeoxycholate diffusion extracellular to periplasm, no gene assigned.
- calcium(2+) [extracellular space] <-> calcium(2+) [periplasm]. calcium(2+) diffusion extracellular to periplasm (EC 3.6.3.8), no gene assigned.
- calcium(2+) [periplasm] + H+ [cytosol] -> calcium(2+) [cytosol] + H+ [periplasm]. Calcium transport via proton antiport, irreversible, periplasmatic, no gene assigned.
- Cob(I)alamin [extracellular space] <-> Cob(I)alamin [periplasm]. Cob(I)alamin diffusion extracellular to periplasm, no gene assigned.
- ATP [cytosol] + Cob(I)alamin [periplasm] + H2O [cytosol] -> ADP [cytosol] + Cob(I)alamin [cytosol] + H+ [cytosol] + phosphate [cytosol]. Cob(1)alamin transport via ABC system, periplasmatic (EC 3.6.3.33), no gene assigned.
- Cob(II)alamin [extracellular space] <-> Cob(II)alamin [periplasm]. Cob(II)alamin diffusion extracellular to periplasm, no gene assigned.
- ATP [cytosol] + Cob(II)alamin [periplasm] + H2O [cytosol] -> ADP [cytosol] + Cob(II)alamin [cytosol] + H+ [cytosol] + phosphate [cytosol]. Cob(II)alamin transport via ABC system, periplasmatic, no gene assigned.
- ATP [cytosol] + Cadmium [cytosol] + H2O [cytosol] -> ADP [cytosol] + Cadmium [periplasm] + H+ [cytosol] + phosphate [cytosol]. cadmium transport out via ABC system, periplasmatic, no gene assigned.
- Cadmium [cytosol] + H+ [periplasm] + potassium [periplasm] <-> Cadmium [periplasm] + H+ [cytosol] + potassium [cytosol]. cadmium transport out via antiport, reversible, periplasmatic, no gene assigned.
- Cadmium [extracellular space] <-> Cadmium [periplasm]. Cadmium diffusion extracellular to periplasm, no gene assigned.
- potassium [periplasm] <-> potassium [cytosol]. potassium transport via uniport reversible (facilitated diffusion), periplasmatic, no gene assigned.
- H+ [periplasm] + potassium [cytosol] -> H+ [cytosol] + potassium [periplasm]. potassium proton antiporter irreversible, periplasmatic, no gene assigned.
- potassium [extracellular space] <-> potassium [periplasm]. potassium diffusion extracellular to periplasm, no gene assigned.
- H+ [periplasm] + potassium [periplasm] + Zinc [cytosol] <-> H+ [cytosol] + potassium [cytosol] + Zinc [periplasm]. ZN2t4, periplasmatic, no gene assigned.
- Zinc [extracellular space] <-> Zinc [periplasm]. Zinc diffusion extracellular to periplasm, no gene assigned.
- ATP [cytosol] + H2O [cytosol] + Zinc [periplasm] -> ADP [cytosol] + H+ [cytosol] + phosphate [cytosol] + Zinc [cytosol]. zinc transport via ABC system, periplasmatic (EC 3.6.3.5), no gene assigned.
- L-cysteinylglycine [extracellular space] <-> L-cysteinylglycine [periplasm]. L-cysteinylglycine diffusion extracellular to periplasm, no gene assigned.
- ATP [cytosol] + L-cysteinylglycine [periplasm] + H2O [cytosol] -> ADP [cytosol] + L-cysteinylglycine [cytosol] + H+ [cytosol] + phosphate [cytosol]. L-cysteinylglycine transport via ABC system, periplasmatic, no gene assigned.
- Cholate [extracellular space] <-> Cholate [periplasm]. Cholate diffusion extracellular to periplasm, no gene assigned.
- Choline [extracellular space] <-> Choline [periplasm]. Choline diffusion extracellular to periplasm, no gene assigned.
- Choline [periplasm] + H+ [periplasm] <-> Choline [cytosol] + H+ [cytosol]. choline transport via proton symport, reversible, periplasmatic, no gene assigned.
- Citrate [extracellular space] <-> Citrate [periplasm]. Citrate diffusion extracellular to periplasm, no gene assigned.
- ATP [cytosol] + 2 Citrate [periplasm] + Fe3+ [periplasm] + H2O [cytosol] -> ADP [cytosol] + 2 Citrate [cytosol] + Fe3+ [cytosol] + H+ [cytosol] + phosphate [cytosol]. iron (III) dicitrate transport via ABC system, periplasmatic, no gene assigned.
- Chloride [extracellular space] <-> Chloride [periplasm]. Chloride diffusion extracellular to periplasm, no gene assigned.
- Chloride [periplasm] <-> Chloride [cytosol]. Major Facilitator(MFS) TCDB:2.A.1.14.6, periplasmatic, no gene assigned.
- CO2 [extracellular space] <-> CO2 [periplasm]. carbon dioxide diffusion extracellular to periplasm, no gene assigned.
- CO2 [periplasm] <-> CO2 [cytosol]. CO2 Transporter via Diffusion, periplasmatic, no gene assigned.
- Co2+ [extracellular space] <-> Co2+ [periplasm]. Co2+ diffusion extracellular to periplasm, no gene assigned.
- Co2+ [cytosol] <-> Co2+ [periplasm]. cobalt transport in/out via permease (no H+), periplasmatic, no gene assigned.
- Cu2+ [extracellular space] <-> Cu2+ [periplasm]. Cu2+ diffusion extracellular to periplasm, no gene assigned.
- ATP [cytosol] + Cu2+ [periplasm] + H2O [cytosol] -> ADP [cytosol] + Cu2+ [cytosol] + H+ [cytosol] + phosphate [cytosol]. Copper transport via ABC system, periplasmatic, no gene assigned.
- ATP [cytosol] + Cu2+ [cytosol] + H2O [cytosol] -> ADP [cytosol] + Cu2+ [periplasm] + H+ [cytosol] + phosphate [cytosol]. Copper export via ATPase, periplasmatic, no gene assigned.
- deoxycholic acid [extracellular space] <-> deoxycholic acid [periplasm]. deoxycholic acid diffusion extracellular to periplasm, no gene assigned.
- Gemcitabine [extracellular space] <-> Gemcitabine [periplasm]. Gemcitabine diffusion extracellular to periplasm, no gene assigned.
- Gemcitabine + H2O + H+ -> 2,2-Difluorodeoxyuridine + Ammonium in the periplasm. Cytidine Deaminase (Gemcitabine), periplasmatic, no gene assigned.
- 2,2-Difluorodeoxyuridine [extracellular space] <-> 2,2-Difluorodeoxyuridine [periplasm]. 2,2-Difluorodeoxyuridine diffusion extracellular to periplasm, no gene assigned.
- glycochenodeoxycholate [extracellular space] <-> glycochenodeoxycholate [periplasm]. glycochenodeoxycholate diffusion extracellular to periplasm, no gene assigned.
- 2-deoxy-D-ribose [extracellular space] <-> 2-deoxy-D-ribose [periplasm]. 2-deoxy-D-ribose diffusion extracellular to periplasm, no gene assigned.
- ATP [cytosol] + 2-deoxy-D-ribose [periplasm] + H2O [cytosol] -> ADP [cytosol] + 2-deoxy-D-ribose [cytosol] + H+ [cytosol] + phosphate [cytosol]. Deoxyribose transport via ABC system, periplasmatic, no gene assigned.
- Ethanol [extracellular space] <-> Ethanol [periplasm]. ethanol diffusion extracellular to periplasm, no gene assigned.
- Ethanol [periplasm] + H+ [periplasm] <-> Ethanol [cytosol] + H+ [cytosol]. ethanol reversible transport via proton symport, periplasmatic, no gene assigned.
- 5-Fluorocytosine [extracellular space] <-> 5-Fluorocytosine [periplasm]. 5-Fluorocytosine diffusion extracellular to periplasm, no gene assigned.
- 5-Fluorocytosine [periplasm] <-> 5-Fluorocytosine [cytosol]. 5-fluorocytosine transport via Faciliated Diffusion, periplasmatic, no gene assigned.
- Fe2+ [extracellular space] <-> Fe2+ [periplasm]. Fe2+ diffusion extracellular to periplasm, no gene assigned.
- ATP [cytosol] + Fe2+ [periplasm] + H2O [cytosol] -> ADP [cytosol] + Fe2+ [cytosol] + H+ [cytosol] + phosphate [cytosol]. iron (II) transport via ABC system, periplasmatic, no gene assigned.
- Fe3+ [extracellular space] <-> Fe3+ [periplasm]. Fe3+ diffusion extracellular to periplasm, no gene assigned.
- ATP [cytosol] + Fe3+ [periplasm] + H2O [cytosol] -> ADP [cytosol] + Fe3+ [cytosol] + H+ [cytosol] + phosphate [cytosol]. iron (III) transport via ABC system, periplasmatic (EC 3.6.3.30), no gene assigned.
- Ferrichrome [extracellular space] <-> Ferrichrome [periplasm]. Ferrichrome diffusion extracellular to periplasm, no gene assigned.
- ATP [cytosol] + Ferrichrome [periplasm] + H2O [cytosol] -> ADP [cytosol] + Ferrichrome [cytosol] + H+ [cytosol] + phosphate [cytosol]. Ferrichrome transport via ABC module, periplasmatic (EC 3.6.3.34), no gene assigned.
- Formate [extracellular space] <-> Formate [periplasm]. Formate diffusion extracellular to periplasm, no gene assigned.
- Formate [periplasm] + H+ [periplasm] <-> Formate [cytosol] + H+ [cytosol]. formate transport in via proton symport, periplasmatic, no gene assigned.
- D-Fructose [extracellular space] <-> D-Fructose [periplasm]. D-Fructose diffusion extracellular to periplasm, no gene assigned.
- D-Fructose [periplasm] + Phosphoenolpyruvate [cytosol] -> D-Fructose 1-phosphate [cytosol] + Pyruvate [cytosol]. D-fructose transport via PEP:Pyr PTS, periplasmatic, no gene assigned.
- L-Fucose 1-phosphate [extracellular space] <-> L-Fucose 1-phosphate [periplasm]. L-Fucose 1-phosphate diffusion extracellular to periplasm, no gene assigned.
- L-Fucose 1-phosphate [periplasm] + 2 phosphate [cytosol] <-> L-Fucose 1-phosphate [cytosol] + 2 phosphate [periplasm]. Fucose 1-phosphate transport via phosphate antiport, periplasmatic, no gene assigned.
- Fumarate [extracellular space] <-> Fumarate [periplasm]. Fumarate diffusion extracellular to periplasm, no gene assigned.
- Fumarate [periplasm] + 2 H+ [periplasm] -> Fumarate [cytosol] + 2 H+ [cytosol]. Fumarate transport via proton symport (2 H), periplasmatic, no gene assigned.
- Fumarate [cytosol] <-> Fumarate [periplasm]. Fumarate transport via diffusion, periplasmatic, no gene assigned.
- D-Glucose 6-phosphate [extracellular space] <-> D-Glucose 6-phosphate [periplasm]. D-Glucose 6-phosphate diffusion extracellular to periplasm, no gene assigned.
- D-Glucose 6-phosphate [periplasm] + 2 phosphate [cytosol] -> D-Glucose 6-phosphate [cytosol] + 2 phosphate [periplasm]. Glucose-6-phosphate transport via phosphate antiport, periplasmatic, no gene assigned.
- galactitol [extracellular space] <-> galactitol [periplasm]. galactitol diffusion extracellular to periplasm, no gene assigned.
- galactitol [periplasm] + Phosphoenolpyruvate [cytosol] -> Galactitol 1-phosphate [cytosol] + Pyruvate [cytosol]. Galactitol transport via PEP:Pyr PTS, periplasmatic, no gene assigned.
- D-Galactose [extracellular space] <-> D-Galactose [periplasm]. D-Galactose diffusion extracellular to periplasm, no gene assigned.
- ATP [cytosol] + D-Galactose [periplasm] + H2O [cytosol] -> ADP [cytosol] + D-Galactose [cytosol] + H+ [cytosol] + phosphate [cytosol]. D-galactose transport via ABC system, periplasmatic (EC 3.6.3.17), no gene assigned.
- D-Galactose [periplasm] <-> D-Galactose [cytosol]. Galactose Transport (Uniport), periplasmatic, no gene assigned.
- D-Glucosamine [extracellular space] <-> D-Glucosamine [periplasm]. D-Glucosamine diffusion extracellular to periplasm, no gene assigned.
- D-Glucosamine [periplasm] + Phosphoenolpyruvate [cytosol] -> D-Glucosamine 6-phosphate [cytosol] + Pyruvate [cytosol]. D-glucosamine transport via PEP:Pyr PTS, periplasmatic, no gene assigned.
- glycolaldehyde [extracellular space] <-> glycolaldehyde [periplasm]. glycolaldehyde diffusion extracellular to periplasm, no gene assigned.
- glycolaldehyde [periplasm] <-> glycolaldehyde [cytosol]. Glycoaldehydye reversible transport, periplasmatic, no gene assigned.
- glycocholate [extracellular space] <-> glycocholate [periplasm]. Glycocholate diffusion extracellular to periplasm, no gene assigned.
- D-glucose [extracellular space] <-> D-glucose [periplasm]. D-glucose diffusion extracellular to periplasm, no gene assigned.
- ATP [cytosol] + D-glucose [periplasm] + H2O [cytosol] -> ADP [cytosol] + D-glucose [cytosol] + H+ [cytosol] + phosphate [cytosol]. D-glucose transport via ABC system, periplasmatic (EC 3.6.3.17), no gene assigned.
- D-glucose [periplasm] + Phosphoenolpyruvate [cytosol] -> D-Glucose 6-phosphate [cytosol] + Pyruvate [cytosol]. D-glucose transport via PEP:Pyr PTS, periplasmatic, no gene assigned.
- L-glutamine [extracellular space] <-> L-glutamine [periplasm]. L-glutamine diffusion extracellular to periplasm, no gene assigned.
- L-glutamate [extracellular space] <-> L-glutamate [periplasm]. L-glutamate diffusion extracellular to periplasm, no gene assigned.
- ATP [cytosol] + L-glutamate [periplasm] + H2O [cytosol] -> ADP [cytosol] + L-glutamate [cytosol] + H+ [cytosol] + phosphate [cytosol]. L-glutamate transport via ABC system, periplasmatic (EC 3.6.3.21), no gene assigned.
- L-glutamate [periplasm] + Sodium [periplasm] <-> L-glutamate [cytosol] + Sodium [cytosol]. Na+/glutamate symport (reversible), periplasmatic, no gene assigned.
- Glycyl-L-asparagine [extracellular space] <-> Glycyl-L-asparagine [periplasm]. Glycyl-L-asparagine diffusion extracellular to periplasm, no gene assigned.
- ATP [cytosol] + Glycyl-L-asparagine [periplasm] + H2O [cytosol] -> ADP [cytosol] + Glycyl-L-asparagine [cytosol] + H+ [cytosol] + phosphate [cytosol]. Glycyl-L-asparagine transport via ABC system, periplasmatic, no gene assigned.
- Glycyl-L-aspartate [extracellular space] <-> Glycyl-L-aspartate [periplasm]. Glycyl-L-aspartate diffusion extracellular to periplasm, no gene assigned.
- ATP [cytosol] + Glycyl-L-aspartate [periplasm] + H2O [cytosol] -> ADP [cytosol] + Glycyl-L-aspartate [cytosol] + H+ [cytosol] + phosphate [cytosol]. Glycyl-L-aspartate transport via ABC system, periplasmatic, no gene assigned.
- glycine betaine [extracellular space] <-> glycine betaine [periplasm]. glycine betaine diffusion extracellular to periplasm, no gene assigned.
- ATP [cytosol] + glycine betaine [periplasm] + H2O [cytosol] -> ADP [cytosol] + glycine betaine [cytosol] + H+ [cytosol] + phosphate [cytosol]. Glycine betaine transport via ABC system, periplasmatic, no gene assigned.
- glycine betaine [periplasm] + H+ [periplasm] <-> glycine betaine [cytosol] + H+ [cytosol]. Glycine betaine transport via proton symport, reversible, periplasmatic, no gene assigned.
- Glycerol 3-phosphate [extracellular space] <-> Glycerol 3-phosphate [periplasm]. Glycerol 3-phosphate diffusion extracellular to periplasm, no gene assigned.
- Glycerol 3-phosphate [periplasm] + H+ [periplasm] -> Glycerol 3-phosphate [cytosol] + H+ [cytosol]. glycerol-3-phosphate transport in via proton symport irreversible, periplasmatic, no gene assigned.
- Gly-Cys [extracellular space] <-> Gly-Cys [periplasm]. Gly-Cys diffusion extracellular to periplasm, no gene assigned.
- ATP [cytosol] + Gly-Cys [periplasm] + H2O [cytosol] -> ADP [cytosol] + Gly-Cys [cytosol] + H+ [cytosol] + phosphate [cytosol]. Gly-Cys ABC transporter, periplasmatic, no gene assigned.
- Glycerol [extracellular space] <-> Glycerol [periplasm]. Glycerol diffusion extracellular to periplasm, no gene assigned.
- Glycerol [cytosol] <-> Glycerol [periplasm]. Glycerol Transport via Channel, periplasmatic, no gene assigned.
- Glycyl-L-glutamine [extracellular space] <-> Glycyl-L-glutamine [periplasm]. Glycyl-L-glutamine diffusion extracellular to periplasm, no gene assigned.
- ATP [cytosol] + Glycyl-L-glutamine [periplasm] + H2O [cytosol] -> ADP [cytosol] + Glycyl-L-glutamine [cytosol] + H+ [cytosol] + phosphate [cytosol]. Glycyl-L-glutamine transport via ABC system, periplasmatic, no gene assigned.
- Glycyl-L-glutamate [extracellular space] <-> Glycyl-L-glutamate [periplasm]. Glycyl-L-glutamate diffusion extracellular to periplasm, no gene assigned.
- ATP [cytosol] + Glycyl-L-glutamate [periplasm] + H2O [cytosol] -> ADP [cytosol] + Glycyl-L-glutamate [cytosol] + H+ [cytosol] + phosphate [cytosol]. Glycyl-L-glutamate transport via ABC system, periplasmatic, no gene assigned.
- Glycylleucine [extracellular space] <-> Glycylleucine [periplasm]. Glycylleucine diffusion extracellular to periplasm, no gene assigned.
- Glycylleucine [periplasm] + H+ [periplasm] -> Glycylleucine [cytosol] + H+ [cytosol]. Transport of Glycylleucine by the Apical Pept1 Amino Acid Transporters, periplasmatic, no gene assigned.
- Glycyl-L-methionine [extracellular space] <-> Glycyl-L-methionine [periplasm]. Glycyl-L-methionine diffusion extracellular to periplasm, no gene assigned.
- ATP [cytosol] + Glycyl-L-methionine [periplasm] + H2O [cytosol] -> ADP [cytosol] + Glycyl-L-methionine [cytosol] + H+ [cytosol] + phosphate [cytosol]. Glycyl-L-methionine transport via ABC system, periplasmatic, no gene assigned.
- Glycylphenylalanine [extracellular space] <-> Glycylphenylalanine [periplasm]. Glycylphenylalanine diffusion extracellular to periplasm, no gene assigned.
- ATP [cytosol] + Glycylphenylalanine [periplasm] + H2O [cytosol] -> ADP [cytosol] + Glycylphenylalanine [cytosol] + H+ [cytosol] + phosphate [cytosol]. Glycyl-L-phenylalanine transport via ABC system, periplasmatic, no gene assigned.
- Glycylproline [extracellular space] <-> Glycylproline [periplasm]. Glycylproline diffusion extracellular to periplasm, no gene assigned.
- ATP [cytosol] + Glycylproline [periplasm] + H2O [cytosol] -> ADP [cytosol] + Glycylproline [cytosol] + H+ [cytosol] + phosphate [cytosol]. Glycyl-L-proline transport via ABC system, periplasmatic, no gene assigned.

Subsystem: Transport, periplasmatic